Organism: Bos taurus
Category: Metabolic

Summary:
A triglyceride (TG, triacylglycerol, TAG, or triacylglyceride) is an ester derived from glycerol and three fatty acids. Triglycerides are the main constituents of body fat in humans and other animals, as well as vegetable fat. They are also present in the blood to enable the bidirectional transference of adipose fat and blood glucose from the liver, and are a major component of human skin oils (Wikipedia). De novo biosynthesis of triglycerides is also known as the phosphatidic acid pathway, and it is mainly associated with the liver and adipose tissue. All membrane-localized enzymes are coloured dark green in the image. First, dihydroxyacetone phosphate (or glycerone phosphate) from glycolysis is used by the cytosolic enzyme glycerol-3-phosphate dehydrogenase [NAD(+)] to synthesize sn-glycerol 3-phosphate. Second, the mitochondrial outer membrane enzyme glycerol-3-phosphate acyltransferase esterifies an acyl-group to the sn-1 position of sn-glycerol 3-phosphate to form 1-acyl-sn-glycerol 3-phosphate (lysophosphatidic acid or LPA). The next three steps are localized to the endoplasmic reticulum membrane. The enzyme 1-acyl-sn-glycerol-3-phosphate acyltransferase converts LPA into phosphatidic acid (1,2-diacyl-sn-glycerol 3-phosphate) by esterifying an acyl-group to the sn-2 position of the glycerol backbone. Next, magnesium-dependent phosphatidate phosphatase catalyzes the conversion of phosphatidic acid into diacylglycerol. Last, the enzyme diacylglycerol O-acyltransferase synthesizes triacylglycerol from diacylglycerol and a fatty acyl-CoA.

Reactions:
1. NADH + Dihydroxyacetone phosphate + Hydrogen Ion => NAD + Glycerol 3-phosphate; catalyst: Glycerol-3-phosphate dehydrogenase [NAD(+)], cytoplasmic (GPD1)
2. Heneicosanoyl-CoA + Glycerol 3-phosphate => Coenzyme A + LPA(21:0/0:0); catalyst: Dihydroxyacetone phosphate acyltransferase (GNPAT)
3. Transport: LPA(21:0/0:0) [Mitochondrial Outer Membrane] => LPA(21:0/0:0) [Endoplasmic Reticulum Membrane]
4. Anteisotridecanoyl-CoA + LPA(21:0/0:0) => Coenzyme A + PA(21:0/a-13:0); catalyst: 1-acyl-sn-glycerol-3-phosphate acyltransferase alpha (AGPAT1)
5. Water + PA(21:0/a-13:0) => DG(21:0/a-13:0/0:0) + Phosphate; catalyst: Lipin 1 (LPIN1)
6. DG(21:0/a-13:0/0:0) + Isohexadecanoyl-CoA => Coenzyme A + TG(21:0/a-13:0/i-16:0); catalyst: Diacylglycerol O-acyltransferase 1 (DGAT1)

Linked pathways:
Glycolysis via Dihydroxyacetone phosphate

Proteins:
Glycerol-3-phosphate dehydrogenase [NAD(+)], cytoplasmic (GPD1, Q5EA88); Dihydroxyacetone phosphate acyltransferase (GNPAT, A4IF87); Lipin 1 (LPIN1, E1BPE8); Diacylglycerol O-acyltransferase 1 (DGAT1, Q8MK44); 1-acyl-sn-glycerol-3-phosphate acyltransferase alpha (AGPAT1, Q95JH2)

Metabolites:
Anteisotridecanoyl-CoA; Coenzyme A; DG(21:0/a-13:0/0:0); Dihydroxyacetone phosphate; Glycerol 3-phosphate; Heneicosanoyl-CoA; Hydrogen Ion; Isohexadecanoyl-CoA; LPA(21:0/0:0); NAD; NADH; PA(21:0/a-13:0); Phosphate; TG(21:0/a-13:0/i-16:0); Water

Pathway: De Novo Triacylglycerol Biosynthesis TG(21:0/a-13:0/i-16:0) (SMP0109616, PW110659)